Phosphatidylcholine Biosynthesis PC(22:2(13Z,16Z)/18:1(11Z)) (SMP0150366)

Organism: Bos taurus
Category: Metabolite Pathway / Metabolic
Propagated by homology from SMP0014859

Summary
Phosphatidylcholines (PC) are a class of phospholipids that incorporate a phosphocholine headgroup into a diacylglycerol backbone. They are the most abundant phospholipid in eukaryotic cell membranes and has both structural and signalling roles. In eukaryotes, there exist two phosphatidylcholine biosynthesis pathways: the Kennedy pathway and the methylation pathway. The Kennedy pathway begins with the direct phosphorylation of free choline into phosphocholine followed by conversion into CDP-choline and subsequently phosphatidylcholine. It is the major synthesis route in animals. The methylation pathway involves the 3 successive methylations of phosphatidylethanolamine to form phosphatidylcholine. The first reaction of the Kennedy pathway involves the cytosol-localized enzyme choline/ethanolamine kinase catalyzing the conversion of choline into phosphocholine. Second, choline-phosphate cytidylyltransferase, localized to the endoplasmic reticulum membrane, catalyzes the conversion of phosphocholine to CDP-choline. Last, choline/ethanolaminephosphotransferase catalyzes phosphatidylcholine biosynthesis from CDP-choline. It requires either magnesium or manganese ions as cofactors. A parallel Kennedy pathway forms phosphatidylethanolamine from ethanolamine - the only difference being a different enzyme, ethanolamine-phosphate cytidylyltransferase, catalyzing the second step. Phosphatidylethanolamine is also synthesized from phosphatidylserine in the mitochondrial membrane by phosphatidylserine decarboxylase. Phosphatidylethanolamine funnels into the methylation pathway in which phosphatidylethanolamine N-methyltransferase (PEMT) then catalyzes three sequential N-methylation steps to convert phosphatidylethanolamine to phosphatidylcholine. PEMT uses S-adenosyl-L-methionine as a methyl donor.

Reactions among these elements
1. Ethanolamine + Adenosine triphosphate => O-Phosphoethanolamine + Adenosine diphosphate + Hydrogen Ion; catalyst: Choline/ethanolamine kinase
2. Cytidine triphosphate + O-Phosphoethanolamine => Pyrophosphate + CDP-ethanolamine; catalyst: Ethanolamine-phosphate cytidylyltransferase (PCYT2)
3. CDP-ethanolamine + DG(22:2(13Z,16Z)/18:1(11Z)/0:0) => Cytidine monophosphate + PE(22:2(13Z,16Z)/18:1(11Z)); catalyst: Choline/ethanolaminephosphotransferase
4. S-Adenosylmethionine + PE(22:2(13Z,16Z)/18:1(11Z)) => S-Adenosylhomocysteine + PE-NMe(22:2(13Z,16Z)/18:1(11Z)); catalyst: Phosphatidylethanolamine N-methyltransferase
5. PE-NMe(22:2(13Z,16Z)/18:1(11Z)) + S-Adenosylmethionine => PE-NMe2(22:2(13Z,16Z)/18:1(11Z)) + S-Adenosylhomocysteine; catalyst: Phosphatidylethanolamine N-methyltransferase
6. S-Adenosylmethionine + PE-NMe2(22:2(13Z,16Z)/18:1(11Z)) => S-Adenosylhomocysteine + PC(22:2(13Z,16Z)/18:1(11Z)); catalyst: Phosphatidylethanolamine N-methyltransferase
7. Choline + Adenosine triphosphate => Phosphorylcholine + Adenosine diphosphate; catalyst: Choline/ethanolamine kinase
8. Phosphorylcholine + Cytidine triphosphate + Hydrogen Ion => CDP-Choline + Pyrophosphate; catalyst: Choline-phosphate cytidylyltransferase (PCYT2)
9. CDP-Choline + DG(22:2(13Z,16Z)/18:1(11Z)/0:0) => Cytidine monophosphate + Hydrogen Ion + PC(22:2(13Z,16Z)/18:1(11Z)); catalyst: Choline/ethanolaminephosphotransferase
10. Phosphorylcholine => CDP-Choline; catalyst: Choline-phosphate cytidylyltransferase A (PCYT2)
11. PS(22:2(13Z,16Z)/18:1(11Z)) => PE(22:2(13Z,16Z)/18:1(11Z)) + Carbon dioxide; catalyst: Phosphatidylserine decarboxylase

Proteins
Ethanolamine-phosphate cytidylyltransferase (PCYT2, Q5EA75); Phosphatidylethanolamine N-methyltransferase (PEMT, Q7YRH6); Choline-phosphate cytidylyltransferase; Choline/ethanolamine kinase; Choline/EthanolaminePhosphoTransferase

Genes in the diagram
CHKA, CHPT1

Metabolites
Adenosine diphosphate; Adenosine triphosphate; Carbon dioxide; CDP-Choline; CDP-ethanolamine; Choline; Cytidine monophosphate; Cytidine triphosphate; DG(22:2(13Z,16Z)/18:1(11Z)/0:0); Ethanolamine; Hydrogen Ion; O-Phosphoethanolamine; PC(22:2(13Z,16Z)/18:1(11Z)); PE(22:2(13Z,16Z)/18:1(11Z)); PE-NMe(22:2(13Z,16Z)/18:1(11Z)); PE-NMe2(22:2(13Z,16Z)/18:1(11Z)); Phosphorylcholine; PS(22:2(13Z,16Z)/18:1(11Z)); Pyrophosphate; S-Adenosylhomocysteine; S-Adenosylmethionine

References
PMID 16305752, PMID 19393038, PMID 6859873